Caprolactam degradation in Vibrio cholerae serotype O1 (strain ATCC 39315 / El Tor Inaba N16961)
Subsystem of Path2Models BMID000000140885, a genome-scale metabolic model of Vibrio cholerae serotype O1 (strain ATCC 39315 / El Tor Inaba N16961). It holds 2 reactions and 2 genes.
The model assigns no subsystems; reactions are grouped by the KEGG pathway of their KEGG reaction, so a group may be only a fragment of its pathway. Arrows are two-way because the pipeline did not curate directions.

- H(+) + NADH(2-) + 3-oxoadipyl-CoA(5-) ⇌ 3-hydroxyadipyl-CoA + NAD(+) in the intracellular. (S)-3-hydroxyacyl-CoA:NAD+ oxidoreductase (EC 1.1.1.157, 1.1.1.35), encoded by VC1047 or VC2758.
- H2O + 2,3-didehydroadipoyl-CoA ⇌ 3-hydroxyadipyl-CoA in the intracellular. (3S)-3-hydroxyacyl-CoA hydro-lyase (EC 4.2.1.17), encoded by VC1047 or VC2758.

Genes: VC1047, VC2758